Transport, ABC system in an organism or community that the file does not name
Subsystem of SRR9220044.asm1 (Gibbons-Lab/2021_microbiome_course_data), a genome-scale metabolic model of an organism or community that the file does not name. It holds 6 reactions and 9 genes.
The model file names no subsystems; reactions are grouped by the subsystem or pathway that their identifiers have in BiGG, VMH, KEGG or MetaCyc, so a group may be only a fragment of its pathway.

reaction | equation | compartment | EC | gene rule | PMID
GABA transport via ABC system  periplasm | 4-Aminobutanoate [periplasm] + ATP [cytosol] + H2O [cytosol] => 4-Aminobutanoate [cytosol] + ADP [cytosol] + H+ [cytosol] + Phosphate [cytosol] | several | - | k141_8_2 | -
D amino valeric acid transport via ABC system  periplasm | 5-Aminopentanoate [periplasm] + ATP [cytosol] + H2O [cytosol] => 5-Aminopentanoate [cytosol] + ADP [cytosol] + H+ [cytosol] + Phosphate [cytosol] | several | - | k141_154_4 and k141_154_5 and k141_154_6 and k141_154_7 | -
L Alaninylglutamate  LalaLglu  transport via ABC system  periplasm | L-alanine-L-glutamate [periplasm] + ATP [cytosol] + H2O [cytosol] => L-alanine-L-glutamate [cytosol] + ADP [cytosol] + H+ [cytosol] + Phosphate [cytosol] | several | - | k141_200_34 and k141_200_35 and k141_200_36 | -
Phenylacetaldehyde transport via ABC system  periplasm | ATP [cytosol] + H2O [cytosol] + Phenylacetaldehyde [periplasm] => ADP [cytosol] + H+ [cytosol] + Phenylacetaldehyde [cytosol] + Phosphate [cytosol] | several | - | k141_62_28 | -
Phenyl ethylamine transport via ABC system  periplasm | ATP [cytosol] + H2O [cytosol] + Phenethylamine [periplasm] => ADP [cytosol] + H+ [cytosol] + Phenethylamine [cytosol] + Phosphate [cytosol] | several | - | k141_62_28 | -
Urea transport via ABC system (periplasm) | ATP [cytosol] + H2O [cytosol] + Urea [periplasm] => ADP [cytosol] + H+ [cytosol] + Phosphate [cytosol] + Urea [cytosol] | several | - | k141_154_4 and k141_154_6 and k141_154_7 | -